Cardiolipin Biosynthesis CL(18:0/18:3(9Z,12Z,15Z)/20:0/20:4(5Z,8Z,11Z,14Z)) (SMP0084669, PW085687)

Organism: Caenorhabditis elegans
Category: Metabolite Pathway / Metabolic

Summary
Cardiolipin (CL) is an important component of the inner mitochondrial membrane where it constitutes about 20% of the total lipid composition. It is essential for the optimal function of numerous enzymes that are involved in mitochondrial energy metabolism (Wikipedia). Cardiolipin biosynthesis occurs mainly in the mitochondria, but there also exists an alternative synthesis route for CDP-diacylglycerol that takes place in the endoplasmic reticulum. This second route may supplement this pathway. All membrane-localized enzymes are coloured dark green in the image. First, dihydroxyacetone phosphate (or glycerone phosphate) from glycolysis is used by the cytosolic enzyme glycerol-3-phosphate dehydrogenase [NAD(+)] to synthesize sn-glycerol 3-phosphate. Second, the mitochondrial outer membrane enzyme glycerol-3-phosphate acyltransferase esterifies an acyl-group to the sn-1 position of sn-glycerol 3-phosphate to form 1-acyl-sn-glycerol 3-phosphate (lysophosphatidic acid or LPA). Third, the enzyme 1-acyl-sn-glycerol-3-phosphate acyltransferase converts LPA into phosphatidic acid (PA or 1,2-diacyl-sn-glycerol 3-phosphate) by esterifying an acyl-group to the sn-2 position of the glycerol backbone. PA is then transferred to the inner mitochondrial membrane to continue cardiolipin synthesis. Fourth, magnesium-dependent phosphatidate cytidylyltransferase catalyzes the conversion of PA into CDP-diacylglycerol. Fifth, CDP-diacylglycerol--glycerol-3-phosphate 3-phosphatidyltransferase synthesizes phosphatidylglycerophosphate (PGP). Sixth, phosphatidylglycerophosphatase and protein-tyrosine phosphatase dephosphorylates PGP to form phosphatidylglycerol (PG). Last, cardiolipin synthase catalyzes the synthesis of cardiolipin by transferring a phosphatidyl group from a second CDP-diacylglycerol to PG.

Proteins
Probable glycerol-3-phosphate dehydrogenase 2 (gpdh-2, P34517); Probable cardiolipin synthase (CMP-forming) (crls-1, O01916); Uncharacterized protein (F13D11.3, Q19388); CDP-diacylglycerol--glycerol-3-phosphate 3-phosphatidyltransferase (pgs-1, Q9BL79); Phosphatidate cytidylyltransferase (cdgs-1, P53439); Putative 1-acyl-sn-glycerol-3-phosphate acyltransferase acl-1 (acl-1, Q93841); Probable glycerol-3-phosphate acyltransferase, mitochondrial (acl-6, Q22949)

Metabolites
CDP-DG(18:0/18:3(9Z,12Z,15Z)); CDP-DG(20:0/20:4(5Z,8Z,11Z,14Z)); CL(18:0/18:3(9Z,12Z,15Z)/20:0/20:4(5Z,8Z,11Z,14Z)); Coenzyme A; Cytidine monophosphate; Cytidine triphosphate; Dihydroxyacetone phosphate; Glycerol 3-phosphate; Hydrogen Ion; LPA(18:0/0:0); NAD; NADH; PA(18:0/18:3(9Z,12Z,15Z)); PG(18:0/18:3(9Z,12Z,15Z)); PGP(18:0/18:3(9Z,12Z,15Z)); Phosphate; Pyrophosphate; Stearoyl-CoA; Water; alpha-Linolenoyl-CoA

Reactions
1. NADH + Dihydroxyacetone phosphate + Hydrogen Ion => NAD + Glycerol 3-phosphate; catalyst: Glycerol-3-phosphate dehydrogenase [NAD(+)], cytoplasmic (gpdh-2)
2. Stearoyl-CoA + Glycerol 3-phosphate => Coenzyme A + LPA(18:0/0:0); catalyst: Probable glycerol-3-phosphate acyltransferase, mitochondrial (acl-6)
3. LPA(18:0/0:0) + alpha-Linolenoyl-CoA => Coenzyme A + PA(18:0/18:3(9Z,12Z,15Z)); catalyst: Putative 1-acyl-sn-glycerol-3-phosphate acyltransferase acl-1 (acl-1)
4. Transport: PA(18:0/18:3(9Z,12Z,15Z)) [Mitochondrial Outer Membrane] => PA(18:0/18:3(9Z,12Z,15Z)) [Mitochondrial Inner Membrane]
5. PA(18:0/18:3(9Z,12Z,15Z)) + Cytidine triphosphate => CDP-DG(18:0/18:3(9Z,12Z,15Z)) + Pyrophosphate; catalyst: Phosphatidate cytidylyltransferase (cdgs-1); EC 2.7.7.41
6. CDP-DG(18:0/18:3(9Z,12Z,15Z)) + Glycerol 3-phosphate => Cytidine monophosphate + PGP(18:0/18:3(9Z,12Z,15Z)); catalyst: CDP-diacylglycerol--glycerol-3-phosphate 3-phosphatidyltransferase (pgs-1); EC 2.7.8.5
7. Water + PGP(18:0/18:3(9Z,12Z,15Z)) => Phosphate + PG(18:0/18:3(9Z,12Z,15Z)); catalyst: Uncharacterized protein (F13D11.3)
8. CDP-DG(20:0/20:4(5Z,8Z,11Z,14Z)) + PG(18:0/18:3(9Z,12Z,15Z)) => Cytidine monophosphate + CL(18:0/18:3(9Z,12Z,15Z)/20:0/20:4(5Z,8Z,11Z,14Z)); catalyst: Probable cardiolipin synthase (CMP-forming) (crls-1)

Linked pathways
Glycolysis via Dihydroxyacetone phosphate

References
PMID 22409430, PMID 28978773, PMID 26121959, PMID 7906398, PMID 9851916, PMID 24449268